A KEGG organism pathway
Organism: Solibacillus silvestris DSM 12223 (Prokaryotes > Bacteria > Bacilli > Solibacillus)
Derived from the reference map by orthology, which does not show that the pathway is active here.

[Reactions]
- 4-Methylbenzyl alcohol => p-Tolualdehyde. 4-Methylbenzyl alcohol + NAD+ <=> p-Tolualdehyde + NADH + H+ (R05282, EC 1.1.1.90). Catalysed by aryl-alcohol dehydrogenase: SOLI23_11665.
- 2-Methylbenzyl alcohol => 2-Methylbenzaldehyde. 2-Methylbenzyl alcohol + NAD+ <=> 2-Methylbenzaldehyde + NADH + H+ (R05348, EC 1.1.1.90). Catalysed by aryl-alcohol dehydrogenase: SOLI23_11665.
- 3-Methylbenzyl alcohol => 3-Methylbenzaldehyde. 3-Methylbenzyl alcohol + NAD+ <=> 3-Methylbenzaldehyde + NADH + H+ (R05347, EC 1.1.1.90). Catalysed by aryl-alcohol dehydrogenase: SOLI23_11665.
- 2-Hydroxy-2,4-pentadienoate => 4-Hydroxy-2-oxopentanoate. 2-Hydroxy-2,4-pentadienoate + H2O <=> 4-Hydroxy-2-oxopentanoate (R02601, EC 4.2.1.80). Catalysed by 2-keto-4-pentenoate hydratase: SOLI23_18520, SOLI23_19595.
- 4-Hydroxy-2-oxopentanoate => Pyruvate + Acetaldehyde. Acetaldehyde + Pyruvate <=> 4-Hydroxy-2-oxopentanoate (R00750, EC 4.1.3.39). Catalysed by 4-hydroxy 2-oxovalerate aldolase: SOLI23_18505, SOLI23_19605.
- Acetaldehyde <=> Acetyl-CoA. Acetaldehyde + CoA + NAD+ <=> Acetyl-CoA + NADH + H+ (R00228, EC 1.2.1.10). Catalysed by acetaldehyde/propanal dehydrogenase: SOLI23_18500, SOLI23_19600.
- 4-Methylcatechol => 2-Hydroxy-5-methyl-cis,cis-muconic semialdehyde. 4-Methylcatechol + Oxygen <=> 2-Hydroxy-5-methyl-cis,cis-muconic semialdehyde (R05295, EC 1.13.11.2). Catalysed by catechol 2,3-dioxygenase: SOLI23_19560; catechol 2,3-dioxygenase: SOLI23_15335.
- 2-Hydroxy-5-methyl-cis,cis-muconate <=> 2-Oxo-5-methyl-cis-muconate (R05389, EC 5.3.2.6). Catalysed by 4-oxalocrotonate tautomerase: SOLI23_01310.
- 2-Hydroxy-5-methyl-cis,cis-muconic semialdehyde => 2-Hydroxy-cis-hex-2,4-dienoate. 2-Hydroxy-5-methyl-cis,cis-muconic semialdehyde + H2O <=> Formate + 2-Hydroxy-cis-hex-2,4-dienoate (R05865, EC 3.7.1.9). Catalysed by 2-hydroxymuconate-semialdehyde hydrolase: SOLI23_18480, SOLI23_19565.
- Propanal <=> Propanoyl-CoA. Propanal + NAD+ + CoA <=> Propanoyl-CoA + NADH + H+ (R09097, EC 1.2.1.87). Catalysed by acetaldehyde/propanal dehydrogenase: SOLI23_18500, SOLI23_19600.
- 2,3-Dihydroxytoluene => 2-Hydroxy-6-keto-2,4-heptadienoate. 2,3-Dihydroxytoluene + Oxygen <=> 2-Hydroxy-6-keto-2,4-heptadienoate (R04089, EC 1.13.11.2). Catalysed by catechol 2,3-dioxygenase: SOLI23_19560; catechol 2,3-dioxygenase: SOLI23_15335.

This pathway is Xylene degradation - Solibacillus silvestris DSM 12223.
KEGG pathway ssil00622
Class: Metabolism > Xenobiotics biodegradation and metabolism

[Modules complete in this genome]
- Catechol meta-cleavage, catechol => acetyl-CoA / 4-methylcatechol => propanoyl-CoA (M00569)
